Carbon metabolism - Shewanella litorisediminis
KEGG pathway slit01200
Organism: Shewanella litorisediminis (Prokaryotes > Bacteria > other Gammaproteobacteria > Shewanella)
Projected from a reference pathway through KEGG orthologs, so not all of it need apply to this organism.
Class: Pathway map

Carbon metabolism is the most basic aspect of life. This map presents an overall view of central carbon metabolism, where the number of carbons is shown for each compound denoted by a circle, excluding a cofactor (CoA, CoM, THF, or THMPT) that is replaced by an asterisk. The map contains carbon utilization pathways of glycolysis (map00010), pentose phosphate pathway (map00030), and citrate cycle (map00020), and six known carbon fixation pathways (map00710 and map00720) as well as some pathways of methane metabolism (map00680). The six carbon fixation pathways are: (1) reductive pentose phosphate cycle (Calvin cycle) in plants and cyanobacteria that perform oxygenic photosynthesis, (2) reductive citrate cycle in photosynthetic green sulfur bacteria and some chemolithoautotrophs, (3) 3-hydroxypropionate bi-cycle in photosynthetic green nonsulfur bacteria, two variants of 4-hydroxybutyrate pathways in Crenarchaeota called (4) hydroxypropionate-hydroxybutyrate cycle and (5) dicarboxylate-hydroxybutyrate cycle, and (6) reductive acetyl-CoA pathway in methanogenic bacteria.

Pentose phosphate pathway (Pentose phosphate cycle) (module M00004, complete in this genome):
(1) beta-D-Glucose 6-phosphate => D-Glucono-1,5-lactone 6-phosphate. beta-D-Glucose 6-phosphate + NADP+ <=> D-Glucono-1,5-lactone 6-phosphate + NADPH + H+ (R02736, EC 1.1.1.363, 1.1.1.49). Catalysed by glucose-6-phosphate 1-dehydrogenase: zwf (JQC75_09155). Alternatively: beta-D-Glucose 6-phosphate + NAD+ <=> D-Glucono-1,5-lactone 6-phosphate + NADH + H+ (R10907, EC 1.1.1.363). Catalysed by glucose-6-phosphate 1-dehydrogenase: zwf.
(2) D-Glucono-1,5-lactone 6-phosphate => 6-Phospho-D-gluconate. D-Glucono-1,5-lactone 6-phosphate + H2O <=> 6-Phospho-D-gluconate (R02035, EC 3.1.1.31). Catalysed by 6-phosphogluconolactonase: pgl (JQC75_09150).
(3) 6-Phospho-D-gluconate => D-Ribulose 5-phosphate. 6-Phospho-D-gluconate + NADP+ <=> D-Ribulose 5-phosphate + CO2 + NADPH + H+ (R01528, EC 1.1.1.44). Catalysed by 6-phosphogluconate dehydrogenase: gndA (JQC75_06700). Alternatively: 6-Phospho-D-gluconate + NAD+ <=> D-Ribulose 5-phosphate + CO2 + NADH + H+ (R10221, EC 1.1.1.343). Catalysed by 6-phosphogluconate dehydrogenase: gndA.
(4) D-Ribulose 5-phosphate <=> D-Xylulose 5-phosphate (R01529, EC 5.1.3.1). Catalysed by ribulose-phosphate 3-epimerase: rpe (JQC75_17285).
(5) From the product of step 3: D-Ribulose 5-phosphate <=> D-Ribose 5-phosphate. D-Ribose 5-phosphate <=> D-Ribulose 5-phosphate (R01056, EC 5.3.1.6). Catalysed by ribose 5-phosphate isomerase A: rpiA (JQC75_14175).
(6) D-Ribose 5-phosphate + D-Xylulose 5-phosphate <=> Sedoheptulose 7-phosphate + D-Glyceraldehyde 3-phosphate. Sedoheptulose 7-phosphate + D-Glyceraldehyde 3-phosphate <=> D-Ribose 5-phosphate + D-Xylulose 5-phosphate (R01641, EC 2.2.1.1). Catalysed by transketolase: tkt (JQC75_14290).
(7) Sedoheptulose 7-phosphate + D-Glyceraldehyde 3-phosphate <=> D-Erythrose 4-phosphate + D-Fructose 6-phosphate (R08575, EC 2.2.1.2). Catalysed by transaldolase: tal (JQC75_04335).
(8) D-Erythrose 4-phosphate + D-Xylulose 5-phosphate <=> D-Fructose 6-phosphate + D-Glyceraldehyde 3-phosphate. D-Fructose 6-phosphate + D-Glyceraldehyde 3-phosphate <=> D-Erythrose 4-phosphate + D-Xylulose 5-phosphate (R01067, EC 2.2.1.1). Catalysed by transketolase: tkt.
(9) D-Fructose 6-phosphate <=> alpha-D-Glucose 6-phosphate. alpha-D-Glucose 6-phosphate <=> D-Fructose 6-phosphate (R13199, EC 5.3.1.9). Catalysed by glucose-6-phosphate isomerase: pgi (JQC75_04330).
(10) alpha-D-Glucose 6-phosphate <=> beta-D-Glucose 6-phosphate (R02739, EC 5.3.1.9). Catalysed by glucose-6-phosphate isomerase: pgi.

Citrate cycle (TCA cycle, Krebs cycle) (module M00009, complete in this genome):
(1) Acetyl-CoA + Oxaloacetate <=> Citrate. Citrate + CoA <=> Acetyl-CoA + H2O + Oxaloacetate (R00351, EC 2.3.3.1, 2.3.3.5). Catalysed by citrate synthase: JQC75_06980; 2-methylcitrate synthase: prpC (JQC75_16940).
(2) Citrate => Isocitrate. Citrate <=> cis-Aconitate + H2O (R01325, EC 4.2.1.3). Catalysed by aconitate hydratase 2 / 2-methylisocitrate dehydratase: acnB (JQC75_01850). Then: Isocitrate <=> cis-Aconitate + H2O (R01900, EC 4.2.1.3). Catalysed by aconitate hydratase 2 / 2-methylisocitrate dehydratase: acnB. Alternatively: Citrate <=> Isocitrate (R01324, EC 4.2.1.3). Catalysed by aconitate hydratase 2 / 2-methylisocitrate dehydratase: acnB.
(3) Isocitrate => 2-Oxoglutarate. Isocitrate + NADP+ <=> Oxalosuccinate + NADPH + H+ (R01899, EC 1.1.1.42). Catalysed by isocitrate dehydrogenase: JQC75_10525. Then: Oxalosuccinate <=> 2-Oxoglutarate + CO2 (R00268, EC 1.1.1.42). Catalysed by isocitrate dehydrogenase: JQC75_10525. Alternatively: Isocitrate + NADP+ <=> 2-Oxoglutarate + CO2 + NADPH + H+ (R00267, EC 1.1.1.42). Catalysed by isocitrate dehydrogenase: JQC75_10525. Alternatively: Isocitrate + NAD+ <=> 2-Oxoglutarate + CO2 + NADH + H+ (R00709, EC 1.1.1.41). Catalysed by isocitrate dehydrogenase (NAD+): JQC75_12575.
(4) 2-Oxoglutarate + Enzyme N6-(lipoyl)lysine => [Dihydrolipoyllysine-residue succinyltransferase] S-succinyldihydrolipoyllysine. 2-Oxoglutarate + Thiamin diphosphate <=> 3-Carboxy-1-hydroxypropyl-ThPP + CO2 (R00621, EC 1.2.4.2). Catalysed by 2-oxoglutarate dehydrogenase E1 component: sucA (JQC75_07005). Then: 3-Carboxy-1-hydroxypropyl-ThPP + Enzyme N6-(lipoyl)lysine <=> [Dihydrolipoyllysine-residue succinyltransferase] S-succinyldihydrolipoyllysine + Thiamin diphosphate (R03316, EC 1.2.4.2). Catalysed by 2-oxoglutarate dehydrogenase E1 component: sucA. Alternatively: 2-Oxoglutarate + Enzyme N6-(lipoyl)lysine <=> [Dihydrolipoyllysine-residue succinyltransferase] S-succinyldihydrolipoyllysine + CO2 (R01700, EC 1.2.4.2). Catalysed by 2-oxoglutarate dehydrogenase E1 component: sucA.
(5) [Dihydrolipoyllysine-residue succinyltransferase] S-succinyldihydrolipoyllysine => Succinyl-CoA + Enzyme N6-(dihydrolipoyl)lysine. Succinyl-CoA + Enzyme N6-(dihydrolipoyl)lysine <=> CoA + [Dihydrolipoyllysine-residue succinyltransferase] S-succinyldihydrolipoyllysine (R02570, EC 2.3.1.61). Catalysed by 2-oxoglutarate dehydrogenase E2 component (dihydrolipoamide succinyltransferase): odhB (JQC75_07010).
(6) Enzyme N6-(dihydrolipoyl)lysine => Enzyme N6-(lipoyl)lysine. Enzyme N6-(dihydrolipoyl)lysine + NAD+ <=> Enzyme N6-(lipoyl)lysine + NADH + H+ (R07618, EC 1.8.1.4). Catalysed by dihydrolipoyl dehydrogenase: lpdA (JQC75_01825).
(7) Succinyl-CoA <=> Succinate. ATP + Succinate + CoA <=> ADP + Orthophosphate + Succinyl-CoA (R00405, EC 6.2.1.5). Catalysed by succinyl-CoA synthetase alpha subunit: sucD (JQC75_07020); succinyl-CoA synthetase beta subunit: sucC (JQC75_07015).
(8) Succinate <=> Fumarate. Quinone + Succinate <=> Hydroquinone + Fumarate (R02164, EC 1.3.5.1). Catalysed by succinate dehydrogenase flavoprotein subunit: sdhA (JQC75_06995); succinate dehydrogenase iron-sulfur subunit: JQC75_07000; succinate dehydrogenase cytochrome b subunit: sdhC (JQC75_06985); succinate dehydrogenase membrane anchor subunit: sdhD (JQC75_06990).
(9) Fumarate <=> (S)-Malate. (S)-Malate <=> Fumarate + H2O (R01082, EC 4.2.1.2). Catalysed by fumarate hydratase, class I: JQC75_08425; fumarate hydratase, class II: JQC75_03875.
(10) (S)-Malate <=> Oxaloacetate. (S)-Malate + NAD+ <=> Oxaloacetate + NADH + H+ (R00342, EC 1.1.1.37). Catalysed by malate dehydrogenase: mdh (JQC75_03125).

Glycolysis, core module involving three-carbon compounds (module M00002, complete in this genome):
(1) Glycerone phosphate <=> D-Glyceraldehyde 3-phosphate. D-Glyceraldehyde 3-phosphate <=> Glycerone phosphate (R01015, EC 5.3.1.1). Catalysed by triosephosphate isomerase (TIM): JQC75_04570.
(2) D-Glyceraldehyde 3-phosphate <=> 3-Phospho-D-glyceroyl phosphate. D-Glyceraldehyde 3-phosphate + Orthophosphate + NAD+ <=> 3-Phospho-D-glyceroyl phosphate + NADH + H+ (R01061, EC 1.2.1.12). Catalysed by glyceraldehyde 3-phosphate dehydrogenase (phosphorylating): JQC75_09125, gap (JQC75_09135).
(3) 3-Phospho-D-glyceroyl phosphate <=> 3-Phospho-D-glycerate. ATP + 3-Phospho-D-glycerate <=> ADP + 3-Phospho-D-glyceroyl phosphate (R01512, EC 2.7.2.3). Catalysed by phosphoglycerate kinase: JQC75_14280.
(4) 3-Phospho-D-glycerate <=> 2-Phospho-D-glycerate. 2-Phospho-D-glycerate <=> 3-Phospho-D-glycerate (R01518, EC 5.4.2.12). Catalysed by 2,3-bisphosphoglycerate-independent phosphoglycerate mutase: JQC75_00265.
(5) 2-Phospho-D-glycerate <=> Phosphoenolpyruvate. 2-Phospho-D-glycerate <=> Phosphoenolpyruvate + H2O (R00658, EC 4.2.1.11). Catalysed by enolase 1/2/3: eno (JQC75_04990).
(6) Phosphoenolpyruvate => Pyruvate. ATP + Pyruvate <=> ADP + Phosphoenolpyruvate (R00200, EC 2.7.1.40). Catalysed by pyruvate kinase: pyk (JQC75_09165).

Methylcitrate cycle (module M00982, complete in this genome):
(1) Oxaloacetate + Propanoyl-CoA <=> 2-Methylcitrate. 2-Methylcitrate + CoA <=> Propanoyl-CoA + Oxaloacetate + H2O (R00931, EC 2.3.3.5). Catalysed by 2-methylcitrate synthase: prpC.
(2) 2-Methylcitrate => 2-Methyl-trans-aconitate. 2-Methylcitrate <=> 2-Methyl-trans-aconitate + H2O (R11263, EC 4.2.1.117). Catalysed by 2-methylcitrate dehydratase (2-methyl-trans-aconitate forming): acnD (JQC75_16945).
(3) 2-Methyl-trans-aconitate <=> (Z)-But-2-ene-1,2,3-tricarboxylate (R11264, EC 5.3.3.-). Catalysed by 2-methylaconitate isomerase: prpF (JQC75_16950).
(4) (Z)-But-2-ene-1,2,3-tricarboxylate <=> (2S,3R)-3-Hydroxybutane-1,2,3-tricarboxylate. (2S,3R)-3-Hydroxybutane-1,2,3-tricarboxylate <=> (Z)-But-2-ene-1,2,3-tricarboxylate + H2O (R04425, EC 4.2.1.99). Catalysed by aconitate hydratase 2 / 2-methylisocitrate dehydratase: acnB.
(5) (2S,3R)-3-Hydroxybutane-1,2,3-tricarboxylate <=> Succinate. (2S,3R)-3-Hydroxybutane-1,2,3-tricarboxylate <=> Pyruvate + Succinate (R00409, EC 4.1.3.30). Catalysed by isocitrate/methylisocitrate lyase: aceA (JQC75_12265); methylisocitrate lyase: prpB (JQC75_16935).
(6) Succinate <=> Fumarate. Reaction R02164 (sdhA, JQC75_07000, sdhC, sdhD), as in step 8 of module M00009.
(7) Fumarate <=> (S)-Malate. Reaction R01082 (JQC75_08425, JQC75_03875), as in step 9 of module M00009.
(8) (S)-Malate <=> Oxaloacetate. Reaction R00342 (mdh), as in step 10 of module M00009.

Glyoxylate cycle (module M00012, complete in this genome):
(1) Acetyl-CoA + Oxaloacetate <=> Citrate. Reaction R00351 (JQC75_06980, prpC), as in step 1 of module M00009.
(2) Citrate => cis-Aconitate. Reaction R01325 (acnB), as in step 2 of module M00009.
(3) cis-Aconitate => Isocitrate. Reaction R01900 (acnB), as in step 2 of module M00009.
(4) Isocitrate => Glyoxylate. Isocitrate <=> Succinate + Glyoxylate (R00479, EC 4.1.3.1). Catalysed by isocitrate/methylisocitrate lyase: aceA.
(5) Acetyl-CoA + Glyoxylate <=> (S)-Malate. (S)-Malate + CoA <=> Acetyl-CoA + H2O + Glyoxylate (R00472, EC 2.3.3.9). Catalysed by malate synthase: JQC75_12270.
(6) (S)-Malate <=> Oxaloacetate. Reaction R00342 (mdh), as in step 10 of module M00009.

Entner-Doudoroff pathway, glucose-6P => glyceraldehyde-3P + pyruvate (module M00008, complete in this genome):
(1) beta-D-Glucose 6-phosphate => D-Glucono-1,5-lactone 6-phosphate. Reaction R02736 (zwf), as in step 1 of module M00004.
(2) D-Glucono-1,5-lactone 6-phosphate => 6-Phospho-D-gluconate. Reaction R02035 (pgl), as in step 2 of module M00004.
(3) 6-Phospho-D-gluconate => 2-Dehydro-3-deoxy-6-phospho-D-gluconate. 6-Phospho-D-gluconate <=> 2-Dehydro-3-deoxy-6-phospho-D-gluconate + H2O (R02036, EC 4.2.1.12). Catalysed by phosphogluconate dehydratase: JQC75_09145.
(4) 2-Dehydro-3-deoxy-6-phospho-D-gluconate <=> D-Glyceraldehyde 3-phosphate + Pyruvate (R05605, EC 4.1.2.14). Catalysed by 2-dehydro-3-deoxyphosphogluconate aldolase / (4S)-4-hydroxy-2-oxoglutarate aldolase: JQC75_09140.

Glycine cleavage system (module M00621, complete in this genome):
(1) Glycine + Lipoylprotein <=> [Protein]-S8-aminomethyldihydrolipoyllysine + CO2 (R03425, EC 1.4.4.2). Catalysed by glycine cleavage system P protein (glycine dehydrogenase): gcvP (JQC75_14095).
(2) [Protein]-S8-aminomethyldihydrolipoyllysine + Tetrahydrofolate <=> Dihydrolipoylprotein + 5,10-Methylenetetrahydrofolate + Ammonia (R04125, EC 2.1.2.10). Catalysed by glycine cleavage system T protein (aminomethyltransferase): gcvT (JQC75_14105).
(3) Dihydrolipoylprotein => Lipoylprotein. Dihydrolipoylprotein + NAD+ <=> Lipoylprotein + NADH + H+ (R03815, EC 1.8.1.4). Catalysed by dihydrolipoyl dehydrogenase: lpdA.
(4) From the substrate of step 2: Glycine + Tetrahydrofolate => Ammonia + 5,10-Methylenetetrahydrofolate. Glycine + Tetrahydrofolate + NAD+ <=> 5,10-Methylenetetrahydrofolate + Ammonia + CO2 + NADH + H+ (R01221, EC 1.4.1.27). Catalysed by glycine cleavage system P protein (glycine dehydrogenase): gcvP; dihydrolipoyl dehydrogenase: lpdA; glycine cleavage system T protein (aminomethyltransferase): gcvT; glycine cleavage system H protein: gcvH (JQC75_14100).

Serine biosynthesis, glycerate-3P => serine (module M00020, complete in this genome):
(1) 3-Phospho-D-glycerate => 3-Phosphonooxypyruvate. 3-Phospho-D-glycerate + NAD+ <=> 3-Phosphonooxypyruvate + NADH + H+ (R01513, EC 1.1.1.95). Catalysed by D-3-phosphoglycerate dehydrogenase / 2-oxoglutarate reductase: serA (JQC75_15170).
(2) 3-Phosphonooxypyruvate => O-Phospho-L-serine. O-Phospho-L-serine + 2-Oxoglutarate <=> 3-Phosphonooxypyruvate + L-Glutamate (R04173, EC 2.6.1.52). Catalysed by phosphoserine aminotransferase: serC (JQC75_08635).
(3) O-Phospho-L-serine => L-Serine. O-Phospho-L-serine + H2O <=> L-Serine + Orthophosphate (R00582, EC 3.1.3.3). Catalysed by phosphoserine phosphatase: serB (JQC75_04680).

Cysteine biosynthesis, serine => cysteine (module M00021, complete in this genome):
(1) L-Serine => O-Acetyl-L-serine. L-Serine + Acetyl-CoA <=> O-Acetyl-L-serine + CoA (R00586, EC 2.3.1.30). Catalysed by serine O-acetyltransferase: cysE (JQC75_06370).
(2) O-Acetyl-L-serine + Hydrogen sulfide => L-Cysteine. O-Acetyl-L-serine + Hydrogen sulfide <=> L-Cysteine + Acetate (R00897, EC 2.5.1.47). Catalysed by cysteine synthase: cysK (JQC75_07410), JQC75_09230.

Phosphate acetyltransferase-acetate kinase pathway, acetyl-CoA => acetate (module M00579, complete in this genome):
(1) Acetyl-CoA <=> Acetyl phosphate. Acetyl-CoA + Orthophosphate <=> CoA + Acetyl phosphate (R00230, EC 2.3.1.8). Catalysed by phosphate acetyltransferase: pta (JQC75_07340).
(2) Acetyl phosphate <=> Acetate. ATP + Acetate <=> ADP + Acetyl phosphate (R00315, EC 2.7.2.1). Catalysed by acetate kinase: JQC75_07345.

Reductive pentose phosphate cycle (Calvin cycle) (module M00165, partly present):
(1) CO2 + D-Ribulose 1,5-bisphosphate => 3-Phospho-D-glycerate. Reaction R00024. No gene is listed for this step.
(2) 3-Phospho-D-glycerate <=> 3-Phospho-D-glyceroyl phosphate. Reaction R01512 (JQC75_14280), as in step 3 of module M00002.
(3) 3-Phospho-D-glyceroyl phosphate <=> D-Glyceraldehyde 3-phosphate. Reaction R01061 (JQC75_09125, gap), as in step 2 of module M00002.
(4) D-Glyceraldehyde 3-phosphate <=> Glycerone phosphate. Reaction R01015 (JQC75_04570), as in step 1 of module M00002.
(5) D-Glyceraldehyde 3-phosphate + Glycerone phosphate <=> D-Fructose 1,6-bisphosphate. D-Fructose 1,6-bisphosphate <=> Glycerone phosphate + D-Glyceraldehyde 3-phosphate (R01068, EC 4.1.2.13). Catalysed by fructose-bisphosphate aldolase, class II: JQC75_14275.
(6) D-Fructose 1,6-bisphosphate => D-Fructose 6-phosphate. D-Fructose 1,6-bisphosphate + H2O <=> D-Fructose 6-phosphate + Orthophosphate (R00762, EC 3.1.3.11). Catalysed by fructose-1,6-bisphosphatase I: JQC75_02770.
(7) D-Fructose 6-phosphate + D-Glyceraldehyde 3-phosphate <=> D-Erythrose 4-phosphate + D-Xylulose 5-phosphate. Reaction R01067 (tkt), as in step 8 of module M00004.
(8) D-Erythrose 4-phosphate + Glycerone phosphate => Sedoheptulose 1,7-bisphosphate. Sedoheptulose 1,7-bisphosphate <=> Glycerone phosphate + D-Erythrose 4-phosphate (R01829, EC 4.1.2.13). Catalysed by fructose-bisphosphate aldolase, class II: JQC75_14275.
(9) From the product of step 7: D-Erythrose 4-phosphate + D-Fructose 6-phosphate <=> Sedoheptulose 7-phosphate + D-Glyceraldehyde 3-phosphate. Reaction R08575 (tal), as in step 7 of module M00004.
(10) From the product of step 8: Sedoheptulose 1,7-bisphosphate => Sedoheptulose 7-phosphate. Reaction R01845. No gene is listed for this step.
(11) Sedoheptulose 7-phosphate + D-Glyceraldehyde 3-phosphate <=> D-Ribose 5-phosphate + D-Xylulose 5-phosphate. Reaction R01641 (tkt), as in step 6 of module M00004.
(12) D-Ribose 5-phosphate <=> D-Ribulose 5-phosphate. Reaction R01056 (rpiA), as in step 5 of module M00004.
(13) From the product of step 11: D-Xylulose 5-phosphate <=> D-Ribulose 5-phosphate. Reaction R01529 (rpe), as in step 4 of module M00004.
(14) D-Ribulose 5-phosphate => D-Ribulose 1,5-bisphosphate. ATP + D-Ribulose 5-phosphate <=> ADP + D-Ribulose 1,5-bisphosphate (R01523, EC 2.7.1.19). Catalysed by phosphoribulokinase: JQC75_15415.

Photorespiration (module M00532, partly present):
(1) D-Ribulose 1,5-bisphosphate => 2-Phosphoglycolate + 3-Phospho-D-glycerate. Reaction R03140. No gene is listed for this step.
(2) 2-Phosphoglycolate => Glycolate. Reaction R01334. No gene is listed for this step.
(3) Glycolate + Oxygen => Glyoxylate + Hydrogen peroxide. Reaction R00475. No gene is listed for this step.
(4) Hydrogen peroxide => Oxygen. 2 Hydrogen peroxide <=> Oxygen + 2 H2O (R00009, EC 1.11.1.6). Catalysed by catalase: JQC75_03450, JQC75_15135.
(5) From the product of step 3: Glyoxylate + L-Glutamate => 2-Oxoglutarate + Glycine. Glycine + 2-Oxoglutarate <=> Glyoxylate + L-Glutamate (R00372, EC 2.6.1.44). Catalysed by alanine-glyoxylate transaminase / serine-glyoxylate transaminase / serine-pyruvate transaminase: JQC75_16835.
Alternative to step 5: Glyoxylate => Glycine. L-Alanine + Glyoxylate <=> Pyruvate + Glycine (R00369, EC 2.6.1.44). Catalysed by alanine-glyoxylate transaminase / serine-glyoxylate transaminase / serine-pyruvate transaminase: JQC75_16835.
(6) Glycine => L-Serine. 5,10-Methylenetetrahydrofolate + Glycine + H2O <=> Tetrahydrofolate + L-Serine (R00945, EC 2.1.2.1). Catalysed by glycine hydroxymethyltransferase: JQC75_04880.
(7) L-Serine + Glyoxylate <=> Hydroxypyruvate + Glycine (R00588, EC 2.6.1.45). Catalysed by alanine-glyoxylate transaminase / serine-glyoxylate transaminase / serine-pyruvate transaminase: JQC75_16835.
(8) Hydroxypyruvate => D-Glycerate. D-Glycerate + NAD+ <=> Hydroxypyruvate + NADH + H+ (R01388, EC 1.1.1.29). Catalysed by glycerate dehydrogenase: JQC75_14535.
(9) D-Glycerate => 3-Phospho-D-glycerate. Reaction R01514. No gene is listed for this step.
(10) From the product of step 7: Glycine => Ammonia. Reaction R01221 (gcvP, lpdA, gcvT, gcvH), as in step 4 of module M00621.

C4-dicarboxylic acid cycle, phosphoenolpyruvate carboxykinase type (module M00170, partly present):
(1) Phosphoenolpyruvate => Oxaloacetate. Orthophosphate + Oxaloacetate <=> H2O + Phosphoenolpyruvate + CO2 (R00345, EC 4.1.1.31). Catalysed by phosphoenolpyruvate carboxylase: ppc (JQC75_01270).
(2) Oxaloacetate <=> L-Aspartate. Reaction R00355. No gene is listed for this step.
(3) L-Aspartate <=> Oxaloacetate. Reaction R00355. No gene is listed for this step.
(4) Oxaloacetate => Phosphoenolpyruvate. ATP + Oxaloacetate <=> ADP + Phosphoenolpyruvate + CO2 (R00341, EC 4.1.1.49). Catalysed by phosphoenolpyruvate carboxykinase (ATP): JQC75_00740.

Further reactions:
Acetyl-CoA => Malonyl-CoA. ATP + Acetyl-CoA + HCO3- <=> ADP + Orthophosphate + Malonyl-CoA (R00742, EC 6.4.1.2). Catalysed by acetyl-CoA carboxylase, biotin carboxylase subunit: JQC75_16360; acetyl-CoA carboxylase biotin carboxyl carrier protein: JQC75_16355.
3-Hydroxypropionyl-CoA => Propenoyl-CoA. 3-Hydroxypropionyl-CoA <=> Propenoyl-CoA + H2O (R03045, EC 4.2.1.17). Catalysed by 3-hydroxyacyl-CoA dehydrogenase / enoyl-CoA hydratase / 3-hydroxybutyryl-CoA epimerase: fadJ (JQC75_11105); 3-hydroxyacyl-CoA dehydrogenase / enoyl-CoA hydratase / 3-hydroxybutyryl-CoA epimerase / enoyl-CoA isomerase: fadB (JQC75_00110).
Crotonoyl-CoA <=> (S)-3-Hydroxybutanoyl-CoA. (S)-3-Hydroxybutanoyl-CoA <=> Crotonoyl-CoA + H2O (R03026, EC 4.2.1.17). Catalysed by 3-hydroxyacyl-CoA dehydrogenase / enoyl-CoA hydratase / 3-hydroxybutyryl-CoA epimerase: fadJ; 3-hydroxyacyl-CoA dehydrogenase / enoyl-CoA hydratase / 3-hydroxybutyryl-CoA epimerase / enoyl-CoA isomerase: fadB.
(S)-3-Hydroxybutanoyl-CoA <=> Acetoacetyl-CoA. (S)-3-Hydroxybutanoyl-CoA + NAD+ <=> Acetoacetyl-CoA + NADH + H+ (R01975, EC 1.1.1.35). Catalysed by 3-hydroxyacyl-CoA dehydrogenase / enoyl-CoA hydratase / 3-hydroxybutyryl-CoA epimerase: fadJ; 3-hydroxyacyl-CoA dehydrogenase / enoyl-CoA hydratase / 3-hydroxybutyryl-CoA epimerase / enoyl-CoA isomerase: fadB.
Acetoacetyl-CoA <=> Acetyl-CoA. 2 Acetyl-CoA <=> CoA + Acetoacetyl-CoA (R00238, EC 2.3.1.9). Catalysed by acetyl-CoA C-acetyltransferase: JQC75_06750.
Pyruvate => Phosphoenolpyruvate. ATP + Pyruvate + H2O <=> AMP + Phosphoenolpyruvate + Orthophosphate (R00199, EC 2.7.9.2). Catalysed by pyruvate, water dikinase: ppsA (JQC75_10590).
(S)-Malate <=> Pyruvate. (S)-Malate + NAD+ <=> Pyruvate + CO2 + NADH + H+ (R00214, EC 1.1.1.38). Catalysed by malate dehydrogenase (oxaloacetate-decarboxylating): JQC75_13670.
Acetate => Acetyl-CoA. ATP + Acetate + CoA <=> AMP + Diphosphate + Acetyl-CoA (R00235, EC 6.2.1.1). Catalysed by acetyl-CoA synthetase: acs (JQC75_10625).
Formate + Tetrahydrofolate => 10-Formyltetrahydrofolate. Tetrahydrofolate + Formate + ATP <=> ADP + Orthophosphate + 10-Formyltetrahydrofolate (R00943, EC 6.3.4.3). Catalysed by formate--tetrahydrofolate ligase: JQC75_16115.
10-Formyltetrahydrofolate => 5,10-Methenyltetrahydrofolate. 5,10-Methenyltetrahydrofolate + H2O <=> 10-Formyltetrahydrofolate + H+ (R01655, EC 3.5.4.9). Catalysed by methylenetetrahydrofolate dehydrogenase (NADP+) / methenyltetrahydrofolate cyclohydrolase: folD (JQC75_06005).
5,10-Methenyltetrahydrofolate => 5,10-Methylenetetrahydrofolate. 5,10-Methylenetetrahydrofolate + NADP+ <=> 5,10-Methenyltetrahydrofolate + NADPH (R01220, EC 1.5.1.5). Catalysed by methylenetetrahydrofolate dehydrogenase (NADP+) / methenyltetrahydrofolate cyclohydrolase: folD.
5,10-Methylenetetrahydrofolate => 5-Methyltetrahydrofolate. 5-Methyltetrahydrofolate + NAD+ <=> 5,10-Methylenetetrahydrofolate + NADH + H+ (R07168, EC 1.5.1.54). Catalysed by methylenetetrahydrofolate reductase (NADH): metF (JQC75_16235).
3-Oxopropanoate => Acetyl-CoA. 3-Oxopropanoate + CoA + NAD+ <=> Acetyl-CoA + CO2 + NADH + H+ (R00705, EC 1.2.1.18, 1.2.1.27). Catalysed by malonate-semialdehyde dehydrogenase (acetylating) / methylmalonate-semialdehyde dehydrogenase: JQC75_06755, JQC75_13815.
3-Oxopropanoate => Acetyl-CoA. 3-Oxopropanoate + CoA + NADP+ <=> Acetyl-CoA + CO2 + NADPH + H+ (R00706, EC 1.2.1.18). Catalysed by malonate-semialdehyde dehydrogenase (acetylating) / methylmalonate-semialdehyde dehydrogenase: JQC75_06755, JQC75_13815.
(S)-Malate <=> Pyruvate + CO2. (S)-Malate + NADP+ <=> Pyruvate + CO2 + NADPH + H+ (R00216, EC 1.1.1.40). Catalysed by malate dehydrogenase (oxaloacetate-decarboxylating)(NADP+): JQC75_02135.
D-Ribose 5-phosphate <=> 5-Phospho-alpha-D-ribose 1-diphosphate. ATP + D-Ribose 5-phosphate <=> AMP + 5-Phospho-alpha-D-ribose 1-diphosphate (R01049, EC 2.7.6.1). Catalysed by ribose-phosphate pyrophosphokinase: JQC75_13330.
Pyruvate => Acetyl-CoA. Pyruvate + CoA + NAD+ <=> Acetyl-CoA + CO2 + NADH + H+ (R00209, EC 1.2.1.104). Catalysed by pyruvate dehydrogenase E1 component: aceE (JQC75_01815); dihydrolipoyl dehydrogenase: lpdA; pyruvate dehydrogenase E2 component (dihydrolipoyllysine-residue acetyltransferase): aceF (JQC75_01820).
Crotonoyl-CoA => Butanoyl-CoA. Butanoyl-CoA + NAD+ <=> Crotonoyl-CoA + NADH + H+ (R01171, EC 1.3.1.44). Catalysed by enoyl-[acyl-carrier protein] reductase / trans-2-enoyl-CoA reductase (NAD+): JQC75_06060.
(S)-3-Hydroxybutanoyl-CoA <=> Acetoacetyl-CoA. (S)-3-Hydroxybutanoyl-CoA + NADP+ <=> Acetoacetyl-CoA + NADPH + H+ (R01976, EC 1.1.1.157). Catalysed by 3-hydroxybutyryl-CoA dehydrogenase: JQC75_12025.
2-Oxoglutarate => Succinyl-CoA. 2-Oxoglutarate + CoA + NAD+ <=> Succinyl-CoA + CO2 + NADH + H+ (R08549, EC 1.2.1.105). Catalysed by 2-oxoglutarate dehydrogenase E1 component: sucA; dihydrolipoyl dehydrogenase: lpdA; 2-oxoglutarate dehydrogenase E2 component (dihydrolipoamide succinyltransferase): odhB.
alpha-D-Glucose 6-phosphate <=> beta-D-Fructose 6-phosphate (R02740, EC 5.3.1.9). Catalysed by glucose-6-phosphate isomerase: pgi.
L-Serine => Ammonia + Pyruvate. L-Serine <=> Pyruvate + Ammonia (R00220, EC 4.3.1.17, 4.3.1.19). Catalysed by L-serine dehydratase: JQC75_06530, JQC75_14350; threonine dehydratase: ilvA (JQC75_16840).
Formate => CO2. Formate + NAD+ <=> H+ + CO2 + NADH (R00519, EC 1.17.1.9). Catalysed by formate dehydrogenase major subunit: JQC75_18550, JQC75_18570; formate dehydrogenase iron-sulfur subunit: JQC75_18545, JQC75_18565; formate dehydrogenase subunit gamma: JQC75_18540, JQC75_18560.
Formaldehyde => Formate. S-Formylglutathione + H2O <=> Formate + Glutathione (R00527, EC 3.1.2.12). Catalysed by S-formylglutathione hydrolase: fghA (JQC75_18820).
Formaldehyde => Formate. S-(Hydroxymethyl)glutathione + NAD+ <=> S-Formylglutathione + NADH + H+ (R06983, EC 1.1.1.284). Catalysed by S-(hydroxymethyl)glutathione dehydrogenase / alcohol dehydrogenase: JQC75_18825.

Modules complete in this genome:
Serine biosynthesis, glycerate-3P => serine (M00020)
Cysteine biosynthesis, serine => cysteine (M00021)
Citrate cycle, first carbon oxidation, oxaloacetate => 2-oxoglutarate (M00010)
Citrate cycle, second carbon oxidation, 2-oxoglutarate => oxaloacetate (M00011)
Glyoxylate cycle (M00012)
Glycolysis, core module involving three-carbon compounds (M00002)
Pentose phosphate pathway (Pentose phosphate cycle) (M00004)
PRPP biosynthesis, ribose-5P => PRPP (M00005)
Pentose phosphate pathway, oxidative phase, glucose-6P => ribulose-5P (M00006)
Pentose phosphate pathway, non-oxidative phase, fructose-6P => ribose-5P (M00007)
Entner-Doudoroff pathway, glucose-6P => glyceraldehyde-3P + pyruvate (M00008)
Citrate cycle (TCA cycle, Krebs cycle) (M00009)
Glycine cleavage system (M00621)
Phosphate acetyltransferase-acetate kinase pathway, acetyl-CoA => acetate (M00579)
CAM (Crassulacean acid metabolism), dark (M00168)
Pyruvate oxidation, pyruvate => acetyl-CoA (M00307)
Methylcitrate cycle (M00982)
